Staphylococcus_aureus_subsp._aureus_N315_SEED_model (yw595/SEED): Folate Biosynthesis
Organism: Staphylococcus aureus subsp. aureus N315
17 reactions and 13 genes.

reaction | equation | compartment | EC | gene rule | PMID
GTP 7,8-8,9-dihydrolase | H2O + GTP -> Formamidopyrimidine nucleoside triphosphate | cytosol | 3.5.4.16 | peg.538 | -
Formamidopyrimidine nucleoside triphosphate 7,8-8,9-dihydrolase | H2O + Formamidopyrimidine nucleoside triphosphate <-> Formate + H+ + 2,5-Diaminopyrimidine nucleoside triphosphate | cytosol | 3.5.4.16 | peg.538 | -
Formate:tetrahydrofolate ligase (ADP-forming) | ATP + Formate + Tetrahydrofolate <-> ADP + Phosphate + 10-Formyltetrahydrofolate | cytosol | 3.5.4.9 | peg.1604 | -
GTP 7,8-8,9-dihydrolase | 2,5-Diaminopyrimidine nucleoside triphosphate <-> 2,5-Diamino-6-(5'-triphosphoryl-3',4'-trihydroxy-2'-oxopentyl)- amino-4-oxopyrimidine | cytosol | 3.5.4.16 | peg.538 | -
2-Amino-4-hydroxy-6-(erythro-1,2,3-trihydroxypropyl) | 2,5-Diamino-6-(5'-triphosphoryl-3',4'-trihydroxy-2'-oxopentyl)- amino-4-oxopyrimidine -> H2O + 7,8-Dihydroneopterin 3'-triphosphate | cytosol | 3.5.4.16 | peg.538 | -
2-Amino-4-hydroxy-6-(D-erythro-1,2,3-trihydroxypropyl)-7,8- | Dihydroneopterin <-> Glycolaldehyde + 6-hydroxymethyl dihydropterin | cytosol | 4.1.2.25 | peg.486 | -
ATP:2-amino-4-hydroxy-6-hydroxymethyl-7,8-dihydropteridine | ATP + 6-hydroxymethyl dihydropterin <-> AMP + 2-Amino-4-hydroxy-6-hydroxymethyl-7-8-dihydropteridinediphosphate | cytosol | 2.7.6.3 | peg.487 | -
2-Amino-4-hydroxy-6-hydroxymethyl-7,8-dihydropteridine- | ABEE + 2-Amino-4-hydroxy-6-hydroxymethyl-7-8-dihydropteridinediphosphate -> PPi + Dihydropteroate | cytosol | 2.5.1.15 | peg.485 | -
2-Amino-4-hydroxy-6-hydroxymethyl-7,8-dihydropteridine:4- | ABEE + 6-hydroxymethyl dihydropterin <-> H2O + Dihydropteroate | cytosol | 2.5.1.15 | peg.485 | -
7,8-dihydropteroate:L-glutamate ligase (ADP-forming) | ATP + L-Glutamate + Dihydropteroate -> ADP + Phosphate + H+ + Dihydrofolate | cytosol | 6.3.2.17 | peg.1536 | -
5,6,7,8-Tetrahydrofolate:NADP+ oxidoreductase | NADP + Tetrahydrofolate <-> NADPH + H+ + Dihydrofolate | cytosol | 1.5.1.3 | peg.1302 | -
Dihydrofolate:NADP+ oxidoreductase | NADP + Dihydrofolate <-> NADPH + H+ + Folate | cytosol | 1.5.1.3 | peg.1302 | -
5,10-Methylenetetrahydrofolate:glycine hydroxymethyltransferase | H2O + Glycine + 5-10-Methylenetetrahydrofolate <-> L-Serine + Tetrahydrofolate | cytosol | 2.1.2.1 | peg.1982 | -
Tetrahydrofolate:L-glutamate gamma-ligase (ADP-forming) | ATP + L-Glutamate + Tetrahydrofolate -> ADP + Phosphate + H+ + THF-L-glutamate | cytosol | 6.3.2.17 | peg.1536 | -
5,10-methylenetetrahydrofolate:NADP+ oxidoreductase | NADP + 5-10-Methylenetetrahydrofolate <-> NADPH + 5-10-Methenyltetrahydrofolate | cytosol | 1.5.1.5 | peg.943 | -
chorismate:L-glutamine aminotransferase | L-Glutamine + Chorismate <-> L-Glutamate + ADC | cytosol | 2.6.1.85 | (peg.1243) or (peg.684 and peg.685) | -
4-amino-4-deoxychorismate pyruvate-lyase | ADC -> Pyruvate + H+ + ABEE | cytosol | 4.1.3.38 | peg.686 | -